One subsystem of AGORA2 Bordetella hinzii OH87 BAL007II, a genome-scale metabolic model of Bordetella hinzii OH87 BAL007II, version 2.01: 17 reactions and 13 genes.

reaction | equation | compartment | EC | gene rule | PMID
L-aspartate oxidase | L-aspartate + NAD+ → 2 H+ + Iminoaspartate + NADH | cytosol | 1.4.3.16 | g.240068.CDS.2548 | -
L-aspartate:nad[c]P+ oxidoreductase (deaminating) | L-aspartate + NADP+ → 2 H+ + Iminoaspartate + NADPH | cytosol | 1.4.1.21 | g.240068.CDS.2548 | -
NAD Kinase | ATP + NAD+ → ADP + H+ + NADP+ | cytosol | 2.7.1.23 | g.240068.CDS.239 | -
NAD kinase (dTTP) | dTTP + NAD+ → dTDP + H+ + NADP+ | cytosol | 2.7.1.23 | g.240068.CDS.239 | -
nicotinamide-nucleotide adenylyltransferase | ATP + H+ + NMN → NAD+ + Diphosphate | cytosol | 2.7.7.1, 2.7.7.18 | g.240068.CDS.4056 | -
NMN phosphatase | ADP + H+ + NMN → ATP + N-Ribosylnicotinamide | cytosol | 3.1.3.2 | g.240068.CDS.1246 | -
Purine-Nucleoside Phosphorylase | phosphate + N-Ribosylnicotinamide ⇌ H+ + Nicotinamide + alpha-D-Ribose 1-phosphate | cytosol | 2.4.2.-, 2.4.2.1 | g.240068.CDS.2730 | -
nicotinamidase | H2O + Nicotinamide → Nicotinate + Ammonium | cytosol | 3.5.1.19 | g.240068.CDS.4023 | -
NAPRTase | H+ + Nicotinate + 5-Phospho-alpha-D-ribose 1-diphosphate → Nicotinate D-ribonucleotide + Diphosphate | cytosol | 2.4.2.11 | g.240068.CDS.3989 | -
Nicotinate-Nucleotide Adenylyltransferase | ATP + H+ + Nicotinate D-ribonucleotide → Deamino-NAD+ + Diphosphate | cytosol | 2.7.7.1, 2.7.7.18 | g.240068.CDS.4056 or g.240068.CDS.4056 | -
NAD synthase (nh3) | ATP + Deamino-NAD+ + Ammonium → AMP + H+ + NAD+ + Diphosphate | cytosol | 6.3.1.5, 6.3.5.1 | g.240068.CDS.388 | -
NAD Synthase (Glutamine-Hydrolysing) | ATP + Deamino-NAD+ + L-glutamine + H2O → AMP + L-glutamate + H+ + NAD+ + Diphosphate | cytosol | 6.3.5.1 | g.240068.CDS.388 | -
Nicotinate-nucleotide dimethylbenzimidazole phosphoribosyltransferase | 5,6-Dimethylbenzimidazole + Nicotinate D-ribonucleotide → N1-(5-Phospho-alpha-D-ribosyl)-5,6-dimethylbenzimidazole + H+ + Nicotinate | cytosol | 2.4.2.21 | - | -
nucleotide phosphatase | H+ + Nicotinate + alpha-D-Ribose 1-phosphate ⇌ Nicotinate D-ribonucleoside + phosphate | cytosol | 2.4.2.1 | g.240068.CDS.2730 | -
Nicotinate D-Ribonucleotide Phosphohydrolase | H2O + Nicotinate D-ribonucleotide → Nicotinate D-ribonucleoside + phosphate | cytosol | 3.1.3.-, 3.1.3.5 | g.240068.CDS.3484 | -
Nicotinate-Nucleotide Diphosphorylase (Carboxylating) | 2 H+ + 5-Phospho-alpha-D-ribose 1-diphosphate + quinolinate(2-) → CO2 + Nicotinate D-ribonucleotide + Diphosphate | cytosol | 2.4.2.19 | g.240068.CDS.3495 | -
NAD(P) transhydrogenase (B-specific) | NAD+ + NADPH ⇌ NADH + NADP+ | cytosol | 1.6.1.1 | (g.240068.CDS.4591 or g.240068.CDS.4208) or g.240068.CDS.4151 | -

Genes: g.240068.CDS.2548, g.240068.CDS.239, g.240068.CDS.388, g.240068.CDS.3989, g.240068.CDS.4056, g.240068.CDS.1246, g.240068.CDS.4023, g.240068.CDS.3495, g.240068.CDS.2730, g.240068.CDS.3484, g.240068.CDS.4591, g.240068.CDS.4208, g.240068.CDS.4151

Subsystem: NAD metabolism